# Propanoate metabolism - Haemophilus influenzae KR494 (serotype f)
KEGG pathway hik00640
Organism: Haemophilus influenzae KR494 (serotype f) (Prokaryotes > Bacteria > other Gammaproteobacteria > Haemophilus)
Genes are placed on KEGG's reference pathway by orthology. The organism may not use every step.
Class: Metabolism > Carbohydrate metabolism

[Reactions]
Propanoyl phosphate <=> Propanoyl-CoA. Propanoyl-CoA + Orthophosphate <=> Propanoyl phosphate + CoA (R00921, EC 2.3.1.8). Catalysed by phosphate acetyltransferase: pta (HifGL_000905).
2-Oxobutanoate <=> Propanoyl-CoA. 2-Oxobutanoate + CoA <=> Propanoyl-CoA + Formate (R06987, EC 2.3.1.54). Catalysed by formate C-acetyltransferase: pflB (HifGL_000792).
Enzyme N6-(dihydrolipoyl)lysine => Enzyme N6-(lipoyl)lysine. Enzyme N6-(dihydrolipoyl)lysine + NAD+ <=> Enzyme N6-(lipoyl)lysine + NADH + H+ (R07618, EC 1.8.1.4). Catalysed by dihydrolipoyl dehydrogenase: lpdA (HifGL_000936).
Propanoate <=> Propanoyl phosphate. ATP + Propanoate <=> ADP + Propanoyl phosphate (R01353, EC 2.7.2.1). Catalysed by acetate kinase: ackA (HifGL_000906).
Acetyl-CoA => Malonyl-CoA. ATP + Acetyl-CoA + HCO3- <=> ADP + Orthophosphate + Malonyl-CoA (R00742, EC 6.4.1.2). Catalysed by acetyl-CoA carboxylase, biotin carboxylase subunit: accC (HifGL_000597); acetyl-CoA carboxylase carboxyl transferase subunit alpha: accA (HifGL_001736); acetyl-CoA carboxylase carboxyl transferase subunit beta: accD (HifGL_000964); acetyl-CoA carboxylase biotin carboxyl carrier protein: accB (HifGL_000596).
Succinate <=> Succinyl-CoA. ATP + Succinate + CoA <=> ADP + Orthophosphate + Succinyl-CoA (R00405, EC 6.2.1.5). Catalysed by succinyl-CoA synthetase alpha subunit: sucD (HifGL_000899); succinyl-CoA synthetase beta subunit: sucC (HifGL_000898).
Glycerone phosphate => Methylglyoxal. Glycerone phosphate <=> Methylglyoxal + Orthophosphate (R01016, EC 4.2.3.3). Catalysed by methylglyoxal synthase: mgsA (HifGL_000939).

[Compounds on the reference map, across all species]
Acetyl-CoA; Succinate; Thiamin diphosphate; Malonyl-CoA; Succinyl-CoA; beta-Alanine; Propanoyl-CoA; 2-Oxobutanoate; Glycerone phosphate; Propanoate; (S)-Lactate; 3-Oxopropanoate; (S)-Lactaldehyde; Propanal; Acrylic acid; Methylglyoxal; Propane-1,2-diol; (S)-Methylmalonyl-CoA; Propynoate; Lactoyl-CoA; Propenoyl-CoA; 3-Hydroxypropanoate; (R)-Methylmalonyl-CoA; Methylmalonate; 2-Methylcitrate; beta-Alanyl-CoA; Propanoyl phosphate; (Z)-But-2-ene-1,2,3-tricarboxylate; (2S,3R)-3-Hydroxybutane-1,2,3-tricarboxylate; Hydroxyacetone; 3-Hydroxypropionyl-CoA; Propane-1-ol; Propionyladenylate; 2-Hydroxybutanoic acid; 3-Oxopropionyl-CoA; (S)-Methylmalonate semialdehyde; Enzyme N6-(lipoyl)lysine; Enzyme N6-(dihydrolipoyl)lysine; 2-(alpha-Hydroxypropyl)thiamine diphosphate; Enzyme N6-(S-propyldihydrolipoyl)lysine; 2-Methyl-trans-aconitate

[Related pathways]
Glycolysis / Gluconeogenesis; Citrate cycle (TCA cycle); Glycine, serine and threonine metabolism; Cysteine and methionine metabolism; Valine, leucine and isoleucine degradation; Pyruvate metabolism; C5-Branched dibasic acid metabolism; Pantothenate and CoA biosynthesis
